refData_noConstraints (opencobra/cobratoolbox): Glycerophospholipid metabolism
Organism: Homo sapiens
74 reactions and 77 genes.

reaction | equation | compartment | EC | gene rule | PMID
Acetylcholinesterase | Water + acetylcholine → proton + acetate + Choline | extracellular space | 3.1.1.7 | (ACHE) or (ACHE) | 11283752, 1517212
alkyl glycerol phosphate reductase | proton + Nicotinamide adenine dinucleotide phosphate - reduced + 1-alkyldihydroxyacetone phosphate → Nicotinamide adenine dinucleotide phosphate + O-alkylglycerone phosphate(2-) | cytosol | - | - | -
alkyl glycerol phosphate acyltransferase | proton + O-alkylglycerone phosphate(2-) + R total 2 position → Water + 1-alkyl 2-acylglycerol 3-phosphate | cytosol | - | - | -
alkyl glycerol phosphate hydrolase | Water + 1-alkyl 2-acylglycerol 3-phosphate → hydrogenphosphate + 1-alkyl 2-acylglycerol | cytosol | - | - | -
alkyl acylglycerol phosphocholine transferase | 1-alkyl 2-acylglycerol + CDPcholine → Water + proton + 1-alkyl 2-acylglycerol 3-phosphocholine + CMP | cytosol | - | - | -
phospholipase A2 | Water + 1-alkyl 2-acylglycerol 3-phosphocholine → proton + R total 2 position + 1-alkyl 2-lysoglycerol 3-phosphocholine | cytosol | - | - | -
alkyl glycerol phosphocholine acetyl transferase | Acetyl-CoA + 1-alkyl 2-lysoglycerol 3-phosphocholine → Coenzyme A + 1-alkyl 2-acteylglycerol 3-phosphocholine | cytosol | - | - | -
Platelet-activating factor acetylhydrolase | Water + 1-alkyl 2-acteylglycerol 3-phosphocholine → proton + acetate + 1-alkyl 2-lysoglycerol 3-phosphocholine | cytosol | 3.1.1.47 | (PAFAH2) or (PAFAH1B2 and PAFAH1B3) or (PAFAH1B2 and PAFAH1B3 and PAFAH1B1) | 7669037, 8028668, 8955149
RE3378 | Water + 1-alkyl 2-lysoglycerol 3-phosphocholine → Choline + 1-alkyl-sn-glycerol 3-phosphate(1-) | cytosol | - | - | - Closed in the default model.
RE3039 | Acetyl-CoA + 1-alkyl-sn-glycerol 3-phosphate(1-) ⇌ Coenzyme A + 1-alkyl-2-acetyl-sn-glycerol 3-phosphate(2-) | cytosol | - | - | -
RE3045 | Water + 1-alkyl-2-acetyl-sn-glycerol 3-phosphate(2-) ⇌ hydrogenphosphate + 1-Alkyl-2-acetyl-sn-glycerol | cytosol | 3.1.3.59 | - | 8786821
Choline O-acetyltransferase | Acetyl-CoA + Choline ⇌ Coenzyme A + acetylcholine | cytosol | 2.3.1.6 | (CHAT) or (CHAT) or (CHAT) or (CHAT) | 10861222
Choline kinase | ATP + Choline → ADP + proton + choline phosphate(1-) | cytosol | 2.7.1.32 | (CHKB) or (CHKA) or (CHKB) or (CHKA) | -
choline phosphate phosphatase | Water + choline phosphate(1-) → hydrogenphosphate + Choline | cytosol | 2.7.7.15 | PHOSPHO1 | 15175005
Phosphatidylserine synthase homo sapiens | L-serine + Phosphatidylcholine ⇌ Choline + phosphatidylserine | cytosol | 2.7.8.8 | PTDSS1 | -
Phosphatidylserine synthase homo sapiens | L-serine + phosphatidylethanolamine ⇌ Ethanolamine + phosphatidylserine | cytosol | 2.7.8.8 | PTDSS2 | -
Ethanolamine kinase | ATP + Ethanolamine → ADP + proton + O-phosphonatoethanaminium(1-) | cytosol | 2.7.1.82 | (CHKA) or (ETNK1) or (CHKA) or (ETNK2) or (CHKB) | -
ethanolamine phosphate phosphatase | Water + O-phosphonatoethanaminium(1-) → hydrogenphosphate + Ethanolamine | cytosol | 3.1.3.75 | PHOSPHO1 | 15175005
phosphoethanolamine cytidyltransferase | proton + CTP + O-phosphonatoethanaminium(1-) → Diphosphate + CDP-ethanolamine(1-) | cytosol | 2.7.7.14 | PCYT2 | -
alkyl acylglycerol phosphoethanolamine transferase | proton + 1-alkyl 2-acylglycerol + CDP-ethanolamine(1-) → Water + CMP + 1-alkyl 2-acylglycerol 3-phosphoethanolamine | cytosol | - | - | -
alkyl acyl glycerophosphoethanolamine desaturase | O2 + proton + Nicotinamide adenine dinucleotide phosphate - reduced + 1-alkyl 2-acylglycerol 3-phosphoethanolamine → 2 Water + Nicotinamide adenine dinucleotide phosphate + 1-alkenyl 2-acylglycerol 3-phosphoethanolamine plasmalogen | cytosol | - | - | -
ethanolamine phosphotransferase | CDP-ethanolamine(1-) + diglyceride → proton + CMP + phosphatidylethanolamine | cytosol | 2.7.8.1 | CEPT1 | -
Ethanolamine-phosphate phospho-lyase (deaminating) EC:4.2.3.2 | Water + O-phosphonatoethanaminium(1-) → Ammonium + hydrogenphosphate + acetaldehyde | cytosol | 4.2.3.2 | ETNPPL | 5498429
S-Adenosyl-L-methionine:ethanolamine-phosphate N-methyltransferase Glycerophospholipid metabolism EC:2.1.1.103 | S-Adenosyl-L-methionine + O-phosphonatoethanaminium(1-) ⇌ proton + S-Adenosyl-L-homocysteine + N-methylethanolaminium phosphate(1-) | cytosol | 2.1.1.103 | - | 2403362
Sphinganine-1-phosphate pamlmitaldehyde-lyase Sphingolipid metabolism EC:4.1.2.27 | O-phosphonatoethanaminium(1-) + hexadecanal → (2S,3R)-2-azaniumyl-3-hydroxyoctadecyl phosphate | cytosol | 4.1.2.27 | SGPL1 | 11018465, 2061324, 5432798
RE3301 | Water + phosphatidylserine ⇌ proton + phosphatidate(2-) + L-serine | cytosol | 3.1.4.4 | PLD2 | 11182251
phosphatidate cytidylyltransferase | proton + phosphatidate(2-) + CTP → Diphosphate + CDP-diacylglycerol(2-) | cytosol | 2.7.7.41 | (CDS1) or (CDS2) | -
phosphatidylinositol synthase (Homo sapiens) | CDP-diacylglycerol(2-) + myo-inositol ⇌ proton + CMP + 1-phosphatidyl-1D-myo-inositol(1-) | cytosol | 2.7.8.11 | (CDIPT) or (CDIPT) | 2425833
phosphatidylinositol 4-kinase | ATP + 1-phosphatidyl-1D-myo-inositol(1-) → ADP + proton + 1-phosphatidyl-1D-myo-inositol 4-phosphate(3-) | cytosol | 2.7.1.67 | (PI4KB) or (PI4K2A) or (PI4KA) | 12324459, 164238, 8662589
phosphatidylinositol 4-phosphate 5-kinase | ATP + 1-phosphatidyl-1D-myo-inositol 4-phosphate(3-) → ADP + proton + phosphatidylinositol 4,5-bisphosphate | cytosol | 2.7.1.68 | (PIKFYVE) or (PIP4K2B) or (PIKFYVE) or (PIP4K2C) or (PIP5K1A) or (PIP5K1C) or (PIP5K1B) or (PIP4K2B) or (PIP4K2A) or (PIKFYVE) | 164238, 7852364, 8841185, 8955136
cardiolipin synthase (homo sapiens) | CDP-diacylglycerol(2-) + phosphatidylglycerol(1-) → proton + CMP + cardiolipin | cytosol | - | CRLS1 | 10799718
phosphatidyl-CMP: glycerophosphate phosphatidyltransferase | CDP-diacylglycerol(2-) + Glycerol 3-phosphate → proton + CMP + phosphatidyl glycerol phosphate | cytosol | 2.7.8.11 | PGS1 | 10799718
Phosphatidylglycerol phosphate phosphatase (homo sapiens) | Water + phosphatidyl glycerol phosphate → hydrogenphosphate + phosphatidylglycerol(1-) | cytosol | 3.1.3.27 | PTPMT1 | 10799718
Diacylglycerol phosphate kinase (homo sapiens) | ATP + diglyceride ⇌ ADP + proton + phosphatidate(2-) | cytosol | 2.7.1.107 | (DGKI) or (DGKB) or (DGKZ) or (DGKH) or (DGKG) or (DGKB) or (DGKZ) or (DGKD) or (DGKA) or (DGKH) or (DGKE) or (DGKZ) or (DGKB) or (DGKD) or (DGKQ) | -
choline phosphate cytididyltransferase | proton + CTP + choline phosphate(1-) → Diphosphate + CDPcholine | cytosol | 2.7.7.15 | (PCYT1A) or (PCYT1B) | -
choline phosphotransferase | CDPcholine + diglyceride → proton + CMP + Phosphatidylcholine | cytosol | - | (CEPT1) or (CHPT1) | -
choline phosphatase | Water + Phosphatidylcholine → proton + phosphatidate(2-) + Choline | cytosol | 3.1.4.4 | (PLD2) or (PLD1) | 9395408, 9582313
phospholipase A2 | Water + Phosphatidylcholine → proton + R total 2 position + lysophosphatidylcholine | cytosol | 3.1.1.4 | (PLA2G6) or (PLA2G2A) or (PLA2G6) or (PLA2G3) or (PLA2G4A) or (PLA2G12A) or (PLA2G5) or (PLA2G2F) or (PLA2G4B) or (PLA2G4E) | 9272153, 9417066
lysophospholipase | Water + lysophosphatidylcholine → proton + R total + sn-Glycero-3-phosphocholine | cytosol | - | (PLA2G4A) or (CLC) or (LGALS13) | 9430701
Glycerophosphodiester phosphodiesterase (Glycerophosphocholine) | Water + sn-Glycero-3-phosphocholine → proton + Choline + Glycerol 3-phosphate | cytosol | 3.1.4.46 | - | -
glycerol-3-phosphate dehydrogenase (NAD) | Nicotinamide adenine dinucleotide + Glycerol 3-phosphate ⇌ proton + Nicotinamide adenine dinucleotide - reduced + Dihydroxyacetone phosphate | cytosol | 1.1.1.94 | GPD1 | 11385633, 7772607
alkaline phosphatase | Water + Dihydroxyacetone phosphate → hydrogenphosphate + glycerone | cytosol | 3.1.3.1 | (ALPI) or (ALPG) or (ALPL) or (ALPP) | 3042787
RE2977 | proton + Nicotinamide adenine dinucleotide phosphate - reduced + O-alkylglycerone phosphate(2-) → Nicotinamide adenine dinucleotide phosphate + 1-alkyl-sn-glycerol 3-phosphate(1-) | cytosol | 1.1.1.2 | AKR1A1 | 3615425 Closed in the default model.
alkylglycerone phosphate synthase | acyl-dihydroxyacetone phosphate + hydroxy alkyl chain → proton + 1-alkyldihydroxyacetone phosphate + R total | peroxisome | 2.5.1.26 | AGPS | -
Choline O-acetyltransferase | Acetyl-CoA + Choline ⇌ acetylcholine + Coenzyme A | nucleus | 2.3.1.6 | (CHAT) or (CHAT) or (CHAT) or (CHAT) | 10861222
choline-phosphate cytidylyltransferase | proton + CTP + N-Trimethyl-2-aminoethylphosphonate → Diphosphate + CMP-N-trimethyl-2-aminoethylphosphonate | cytosol | 2.7.7.15 | (PCYT1B) or (PCYT1A) | -
Diacylglycerol phosphate kinase (homo sapiens) | ATP + diglyceride ⇌ proton + ADP + phosphatidate(2-) | nucleus | 2.7.1.107 | (DGKZ) or (DGKI) | -
ethanolamine-phosphate cytidylyltransferase | proton + CTP + (2-Aminoethyl)phosphonate → Diphosphate + CMP-2-aminoethylphosphonate | cytosol | 2.7.7.14 | PCYT2 | -
glycerol kinase | ATP + Glycerol → ADP + proton + Glycerol 3-phosphate | cytosol | 2.7.1.30 | (GK) or (GK2) or (GK) or (GK3) | -
glycerol kinase | ATP + Glycerol → proton + ADP + Glycerol 3-phosphate | mitochondrion | 2.7.1.30 | (GK) or (GK2) or (GK) or (GK3) | 7987308
Platelet-activating factor acetylhydrolase | Water + 1-alkyl 2-acteylglycerol 3-phosphocholine → proton + acetate + 1-alkyl 2-lysoglycerol 3-phosphocholine | extracellular space | 3.1.1.47 | PLA2G7 | 8675689
choline phosphatase | Water + Phosphatidylcholine → proton + Choline + phosphatidate(2-) | Golgi apparatus | 3.1.4.4 | PLD1 | 11481335, 8530346
RE3301 | Water + phosphatidylserine ⇌ proton + phosphatidate(2-) + L-serine | Golgi apparatus | 3.1.4.4 | PLD1 | 11182251
phospholipase A2 | Water + Phosphatidylcholine → proton + lysophosphatidylcholine + R total 2 position | extracellular space | 3.1.1.4 | (PLA2G5) or (PLA2G1B) or (PLA2G12A) or (PLA2G2F) or (PLA2G2D) or (PLA2G2A) or (PLA2G10) or (PLA2G2E) | 10455175, 10681567, 11031251, 11112443, 8300559, 9188469, 9272153, 9886417
Phosphatidylserine decarboxylase | proton + phosphatidylserine → carbon dioxide + phosphatidylethanolamine | mitochondrion | 4.1.1.65 | PISD | 15052331, 9370338
phosphatidylethanolamine N-methyltransferase | 3 S-Adenosyl-L-methionine + phosphatidylethanolamine → 3 proton + 3 S-Adenosyl-L-homocysteine + Phosphatidylcholine | mitochondrion | 2.1.1.17 | (PEMT) or (PEMT) or (PEMT) | 9989271
choline phosphatase | Water + Phosphatidylcholine → proton + phosphatidate(2-) + Choline | mitochondrion | 3.1.4.4 | PLD1 | 11481335, 8530346
phosphatidate cytidylyltransferase | proton + CTP + phosphatidate(2-) → Diphosphate + CDP-diacylglycerol(2-) | mitochondrion | 2.7.7.41 | (CDS1) or (CDS2) | -
Glycerol:NADP+ oxidoreductase Glycerolipid metabolism EC:1.1.1.2 EC:1.1.1.72 | Nicotinamide adenine dinucleotide phosphate + Glycerol ⇌ proton + Nicotinamide adenine dinucleotide phosphate - reduced + D-Glyceraldehyde | cytosol | 1.1.1.72 | AKR1B1 or AKR1A1 | 11716357, 6753936, 6815419, 8916913, 9693960
RE0066 | S-Adenosyl-L-methionine + Phosphatidyl-N-methylethanolamine → 2 proton + S-Adenosyl-L-homocysteine + Phosphatidyl-N-dimethylethanolamine | cytosol | 2.1.1.17 | - | 12431977
RE3511 | S-Adenosyl-L-methionine + Phosphatidyl-N-dimethylethanolamine → S-Adenosyl-L-homocysteine + Phosphatidylcholine | cytosol | 2.1.1.17 | - | 12431977
RE0066 | S-Adenosyl-L-methionine + Phosphatidyl-N-methylethanolamine → 2 proton + S-Adenosyl-L-homocysteine + Phosphatidyl-N-dimethylethanolamine | mitochondrion | 2.1.1.17 | PEMT | 12431977
RE3511 | S-Adenosyl-L-methionine + Phosphatidyl-N-dimethylethanolamine → S-Adenosyl-L-homocysteine + Phosphatidylcholine | mitochondrion | 2.1.1.17 | PEMT | 12431977
RE0066 | S-Adenosyl-L-methionine + Phosphatidyl-N-methylethanolamine → S-Adenosyl-L-homocysteine + 2 proton + Phosphatidyl-N-dimethylethanolamine | endoplasmic reticulum | 2.1.1.17 | PEMT | 12431977
RE3511 | S-Adenosyl-L-methionine + Phosphatidyl-N-dimethylethanolamine → S-Adenosyl-L-homocysteine + Phosphatidylcholine | endoplasmic reticulum | 2.1.1.17 | PEMT | 12431977
choline phosphatase | Water + Phosphatidylcholine → proton + Choline + phosphatidate(2-) | endoplasmic reticulum | 3.1.4.4 | PLD1 | 11481335, 8530346
RE3301 | Water + phosphatidylserine ⇌ proton + phosphatidate(2-) + L-serine | endoplasmic reticulum | 3.1.4.4 | PLD1 | 11182251
RE2911 | proton + Nicotinamide adenine dinucleotide phosphate - reduced + 1-acylglycerone 3-phosphate(2-) → Nicotinamide adenine dinucleotide phosphate + 1-acyl-sn-glycerol 3-phosphate(2-) | cytosol | 1.1.1.2 | AKR1A1 | 7669785 Closed in the default model.
RE3267 | CDP-ethanolamine(1-) + 1,2-Diacyl-sn-glycerol (didodecanoyl, n-C12:0) → proton + CMP + phosphatidylethanolamine | extracellular space | 2.7.8.2 | - | 10191259, 12221122 Closed in the default model.
RE3267 | CDP-ethanolamine(1-) + 1,2-Diacyl-sn-glycerol (didodecanoyl, n-C12:0) → proton + CMP + phosphatidylethanolamine | Golgi apparatus | 2.7.8.2 | CHPT1 | 10191259, 12221122 Closed in the default model.
RE3267 | CDP-ethanolamine(1-) + 1,2-Diacyl-sn-glycerol (didodecanoyl, n-C12:0) → proton + CMP + phosphatidylethanolamine | mitochondrion | 2.7.8.2 | - | 10191259, 12221122 Closed in the default model.
RE3267 | CDP-ethanolamine(1-) + 1,2-Diacyl-sn-glycerol (didodecanoyl, n-C12:0) → proton + CMP + phosphatidylethanolamine | nucleus | 2.7.8.2 | CEPT1 | 10191259, 12221122 Closed in the default model.
RE3267 | CDP-ethanolamine(1-) + 1,2-Diacyl-sn-glycerol (didodecanoyl, n-C12:0) → proton + phosphatidylethanolamine + CMP | endoplasmic reticulum | 2.7.8.2 | (CEPT1) or (SELENOI) | 10191259, 12221122 Closed in the default model.
phosphatidylethanolamine N-methyltransferase | 3 S-Adenosyl-L-methionine + phosphatidylethanolamine → 3 S-Adenosyl-L-homocysteine + 3 proton + Phosphatidylcholine | endoplasmic reticulum | 2.1.1.17 | (PEMT) or (PEMT) or (PEMT) | 9989271

Genes: ACHE, AGPS, ALPI, ALPG, ALPL, ALPP, CDIPT, CDS1, CDS2, CEPT1, CHPT1, CHAT, PHOSPHO1, PCYT1A, PCYT1B, CHKB, CHKA, CRLS1, DGKI, DGKB, DGKZ, DGKH, DGKG, DGKD, DGKA, DGKE, DGKQ, PCYT2, ETNK1, ETNK2, GPD1, GK, GK2, GK3, PLA2G4A, CLC, LGALS13, PAFAH2, PAFAH1B2, PAFAH1B3, PAFAH1B1, PLA2G7, PLD2, PLD1, PEMT, PTPMT1, PGS1, PIKFYVE, PIP4K2B, PIP4K2C, PIP5K1A, PIP5K1C, PIP5K1B, PIP4K2A, PI4KB, PI4K2A, PI4KA, PLA2G6, PLA2G2A, PLA2G3, PLA2G12A, PLA2G5, PLA2G2F, PLA2G4B, PLA2G4E, PLA2G1B, PLA2G2D, PLA2G10, PLA2G2E, PISD, PTDSS1, PTDSS2, ETNPPL, AKR1B1, AKR1A1, SGPL1, SELENOI